Pathway: Pyrimidine metabolism - Enterobacter sp. JJBC
KEGG pathway entj00240
Organism: Enterobacter sp. JJBC (Prokaryotes > Bacteria > Enterobacteria > Enterobacter)
Derived from the reference map by orthology, which does not show that the pathway is active here.
Only part of this genome's gene assignments is listed here.
Class: Metabolism > Nucleotide metabolism

## Pyrimidine ribonucleotide biosynthesis, UMP => UDP/UTP,CDP/CTP (module M00052, complete in this genome)
1. UMP <=> UDP. ATP + UMP <=> ADP + UDP (R00158, EC 2.7.4.22). Catalysed by uridylate kinase: pyrH (RY075_04660).
2. UDP <=> UTP. ATP + UDP <=> ADP + UTP (R00156, EC 2.7.4.6). Catalysed by nucleoside-diphosphate kinase: ndk (RY075_16740).
3. UTP => CTP. ATP + UTP + Ammonia <=> ADP + Orthophosphate + CTP (R00571, EC 6.3.4.2). Catalysed by CTP synthase: pyrG (RY075_18245). Alternatively: ATP + UTP + L-Glutamine + H2O <=> ADP + Orthophosphate + CTP + L-Glutamate (R00573, EC 6.3.4.2). Catalysed by CTP synthase: pyrG.
4. CTP <=> CDP. ATP + CDP <=> ADP + CTP (R00570, EC 2.7.4.6). Catalysed by nucleoside-diphosphate kinase: ndk.

## Pyrimidine deoxyribonucleotide biosynthesis, UDP => dTTP (module M00938, complete in this genome)
1. UDP => dUDP. dUDP + Thioredoxin disulfide + H2O <=> Thioredoxin + UDP (R02018, EC 1.17.4.1). Catalysed by ribonucleoside-diphosphate reductase alpha chain: nrdA (RY075_15730), nrdE (RY075_17740).
2. dUDP <=> dUTP. ATP + dUDP <=> ADP + dUTP (R02331, EC 2.7.4.6). Catalysed by nucleoside-diphosphate kinase: ndk.
3. dUTP => dUMP. dUTP + H2O <=> dUMP + Diphosphate (R02100, EC 3.6.1.23). Catalysed by dUTP diphosphatase: dut (RY075_00685).
4. dUMP => dTMP. Reaction R02101 or R06613.
5. dTMP => dTDP. ATP + dTMP <=> ADP + dTDP (R02094, EC 2.7.4.9). Catalysed by dTMP kinase: tmk (RY075_08705).
6. dTDP <=> dTTP. ATP + dTDP <=> ADP + dTTP (R02093, EC 2.7.4.6). Catalysed by nucleoside-diphosphate kinase: ndk.

## De novo pyrimidine biosynthesis, glutamine (+ PRPP) => UMP (module M00051, partly present)
1. L-Glutamine => Carbamoyl phosphate. 2 ATP + L-Glutamine + HCO3- + H2O <=> 2 ADP + Orthophosphate + L-Glutamate + Carbamoyl phosphate (R00575, EC 6.3.5.5). Catalysed by carbamoyl-phosphate synthase large subunit: carB (RY075_04040); carbamoyl-phosphate synthase small subunit: carA (RY075_04035).
2. Carbamoyl phosphate => N-Carbamoyl-L-aspartate. Carbamoyl phosphate + L-Aspartate <=> Orthophosphate + N-Carbamoyl-L-aspartate (R01397, EC 2.1.3.2). Catalysed by aspartate carbamoyltransferase catalytic subunit: pyrB (RY075_03105); aspartate carbamoyltransferase regulatory subunit: pyrI (RY075_03100).
3. N-Carbamoyl-L-aspartate <=> (S)-Dihydroorotate. Reaction R01993.
4. (S)-Dihydroorotate <=> Orotate. (S)-Dihydroorotate + Quinone <=> Orotate + Hydroquinone (R01868, EC 1.3.5.2). Catalysed by dihydroorotate dehydrogenase: pyrD (RY075_08070).
5. Orotate + 5-Phospho-alpha-D-ribose 1-diphosphate <=> Orotidine 5'-phosphate. Orotidine 5'-phosphate + Diphosphate <=> Orotate + 5-Phospho-alpha-D-ribose 1-diphosphate (R01870, EC 2.4.2.10). Catalysed by orotate phosphoribosyltransferase: pyrE (RY075_00675).
6. Orotidine 5'-phosphate => UMP. Orotidine 5'-phosphate <=> UMP + CO2 (R00965, EC 4.1.1.23). Catalysed by orotidine-5'-phosphate decarboxylase: pyrF (RY075_12850).

## Deoxyribonucleotide biosynthesis, ADP/GDP/CDP/UDP => dATP/dGTP/dCTP/dUTP (module M00053, partly present)
1. ADP => dADP. dADP + Thioredoxin disulfide + H2O <=> Thioredoxin + ADP (R02017, EC 1.17.4.1). Catalysed by ribonucleoside-diphosphate reductase alpha chain: nrdA, nrdE.
2. dADP => dATP. ATP + dADP <=> ADP + dATP (R01137, EC 2.7.4.6). Catalysed by nucleoside-diphosphate kinase: ndk.
3. New starting compound: GDP => dGDP. dGDP + Thioredoxin disulfide + H2O <=> GDP + Thioredoxin (R02019, EC 1.17.4.1). Catalysed by ribonucleoside-diphosphate reductase alpha chain: nrdA, nrdE.
4. dGDP => dGTP. ATP + dGDP <=> ADP + dGTP (R01857, EC 2.7.4.6). Catalysed by nucleoside-diphosphate kinase: ndk.
5. New starting compound: CDP => dCDP. dCDP + Thioredoxin disulfide + H2O <=> Thioredoxin + CDP (R02024, EC 1.17.4.1). Catalysed by ribonucleoside-diphosphate reductase alpha chain: nrdA, nrdE.
6. dCDP <=> dCTP. ATP + dCDP <=> ADP + dCTP (R02326, EC 2.7.4.6). Catalysed by nucleoside-diphosphate kinase: ndk.
7. New starting compound: UDP => dUDP. Reaction R02018 (nrdA, nrdE), as in step 1 of module M00938.
8. dUDP <=> dUTP. Reaction R02331 (ndk), as in step 2 of module M00938.

## Pyrimidine degradation, uracil => 3-hydroxypropanoate (module M00939, partly present)
1. Uracil => (Z)-3-Ureidoacrylate peracid. Uracil + Reduced FMN + Oxygen <=> (Z)-3-Ureidoacrylate peracid + FMN (R09936, EC 1.14.99.46). Catalysed by pyrimidine oxygenase: rutA (RY075_08305); flavin reductase: rutF (RY075_08280).
2. (Z)-3-Ureidoacrylate peracid => (Z)-3-Peroxyaminoacrylate. (Z)-3-Ureidoacrylate peracid + H2O <=> (Z)-3-Peroxyaminoacrylate + Carbamate (R09947, EC 3.5.1.110). Catalysed by ureidoacrylate peracid hydrolase: rutB (RY075_08300).
3. (Z)-3-Peroxyaminoacrylate => Aminoacrylate. Reaction R09982.
4. Aminoacrylate => 3-Oxopropanoate. Aminoacrylate + H2O <=> 3-Oxopropanoate + Ammonia (R09983, EC 3.5.1.-). Catalysed by aminoacrylate hydrolase: rutD (RY075_08290).
5. 3-Oxopropanoate => 3-Hydroxypropanoate. 3-Hydroxypropanoate + NADP+ <=> 3-Oxopropanoate + NADPH + H+ (R09289, EC 1.1.1.-). Catalysed by 3-hydroxy acid dehydrogenase / malonic semialdehyde reductase: ydfG (RY075_10615).

## Further reactions
- Uracil => UMP. UMP + Diphosphate <=> Uracil + 5-Phospho-alpha-D-ribose 1-diphosphate (R00966, EC 2.4.2.9). Catalysed by uracil phosphoribosyltransferase: upp (RY075_16575).
- UMP => Uridine. UMP + H2O <=> Uridine + Orthophosphate (R00963, EC 3.1.3.5, 3.1.3.-). Catalysed by 5'-nucleotidase: nagD (RY075_06690); 5'/3'-nucleotidase: surE (RY075_18130); pyrimidine 5'-nucleotidase: yjjG (RY075_03750); 5'-nucleotidase / UDP-sugar diphosphatase: ushA (RY075_05765).
- Uridine => UMP. ATP + Uridine <=> ADP + UMP (R00964, EC 2.7.1.48). Catalysed by uridine kinase: udk (RY075_15115).
- UMP => Uracil. UMP + H2O <=> Uracil + D-Ribose 5-phosphate (R12955, EC 3.2.2.10). Catalysed by pyrimidine/purine-5'-nucleotide nucleosidase: ppnN (RY075_18315).
- Uridine => UMP. UTP + Uridine <=> UDP + UMP (R00967). Catalysed by uridine kinase: udk.
- Uridine => UMP. GTP + Uridine <=> GDP + UMP (R00968, EC 2.7.1.48). Catalysed by uridine kinase: udk.
- Uridine => UMP. ITP + Uridine <=> IDP + UMP (R00970). Catalysed by uridine kinase: udk.
- Uridine => Uracil. Uridine + H2O <=> Uracil + D-Ribose (R01080, EC 3.2.2.3, 3.2.2.8). Catalysed by pyrimidine-specific ribonucleoside hydrolase: rihA (RY075_06595).
- Uridine <=> Uracil. Uridine + Orthophosphate <=> Uracil + alpha-D-Ribose 1-phosphate (R01876, EC 2.4.2.2, 2.4.2.3). Catalysed by uridine phosphorylase: udp (RY075_01090); purine/pyrimidine-nucleoside phosphorylase: ppnP (RY075_05265).
- Uridine => UMP. dGTP + Uridine <=> dGDP + UMP (R01880). Catalysed by uridine kinase: udk.
- Uridine => UMP. dTTP + Uridine <=> dTDP + UMP (R02097). Catalysed by uridine kinase: udk.
- Uridine => UMP. dCTP + Uridine <=> dCDP + UMP (R02327). Catalysed by uridine kinase: udk.
- Uridine => UMP. dUTP + Uridine <=> dUDP + UMP (R02332). Catalysed by uridine kinase: udk.
- dUMP => dUDP. ATP + dUMP <=> ADP + dUDP (R02098, EC 2.7.4.9). Catalysed by dTMP kinase: tmk.
- dUMP => Deoxyuridine. dUMP + H2O <=> Deoxyuridine + Orthophosphate (R02102, EC 3.1.3.5, 3.1.3.89, 3.1.3.-). Catalysed by 5'-nucleotidase: nagD; 5'/3'-nucleotidase: surE; 5'-deoxynucleotidase: yfbR (RY075_15930); pyrimidine 5'-nucleotidase: yjjG; 5'-nucleotidase / UDP-sugar diphosphatase: ushA.
- Deoxyuridine => dUMP. ATP + Deoxyuridine <=> ADP + dUMP (R02099, EC 2.7.1.21). Catalysed by thymidine kinase: tdk (RY075_13270).
- Deoxyuridine <=> Uracil. Deoxyuridine + Orthophosphate <=> Uracil + 2-Deoxy-D-ribose 1-phosphate (R02484, EC 2.4.2.3, 2.4.2.4). Catalysed by uridine phosphorylase: udp; thymidine phosphorylase: deoA (RY075_03795).
- dTMP => Thymidine. dTMP + H2O <=> Thymidine + Orthophosphate (R01569, EC 3.1.3.5, 3.1.3.89, 3.1.3.-). Catalysed by 5'-nucleotidase: nagD; 5'/3'-nucleotidase: surE; 5'-deoxynucleotidase: yfbR; pyrimidine 5'-nucleotidase: yjjG; 5'-nucleotidase / UDP-sugar diphosphatase: ushA.
- Thymidine => dTMP. ATP + Thymidine <=> ADP + dTMP (R01567, EC 2.7.1.21). Catalysed by thymidine kinase: tdk.
- dTMP => Thymine. dTMP + H2O <=> Thymine + 2-Deoxy-D-ribose 1-phosphate (R12956, EC 3.2.2.10). Catalysed by pyrimidine/purine-5'-nucleotide nucleosidase: ppnN.
- Thymidine <=> Thymine + 2-Deoxy-D-ribose 1-phosphate. Thymidine + Orthophosphate <=> Thymine + 2-Deoxy-D-ribose 1-phosphate (R01570, EC 2.4.2.2, 2.4.2.4). Catalysed by thymidine phosphorylase: deoA; purine/pyrimidine-nucleoside phosphorylase: ppnP.
- dTTP => dTMP. dTTP + H2O <=> dTMP + Diphosphate (R11323, EC 3.6.1.9). Catalysed by nucleoside triphosphate diphosphatase: mazG (RY075_18250).
- Ureidoacrylate => Aminoacrylate + Carbamate. Ureidoacrylate + H2O <=> Aminoacrylate + Carbamate (R09980, EC 3.5.1.110). Catalysed by ureidoacrylate peracid hydrolase: rutB.
- UTP => UMP. UTP + H2O <=> UMP + Diphosphate (R00662, EC 3.6.1.9). Catalysed by nucleoside triphosphate diphosphatase: mazG.
- UTP => dUTP. UTP + Formate <=> dUTP + CO2 + H2O (R11635, EC 1.1.98.6). Catalysed by ribonucleoside-triphosphate reductase (formate): nrdD (RY075_03060).
- CTP => CMP. CTP + H2O <=> CMP + Diphosphate (R00515, EC 3.6.1.9). Catalysed by nucleoside triphosphate diphosphatase: mazG.
- CMP => Cytosine. CMP + H2O <=> Cytosine + D-Ribose 5-phosphate (R00510, EC 3.2.2.10). Catalysed by pyrimidine/purine-5'-nucleotide nucleosidase: ppnN.
- Cytosine <=> Cytidine. Cytidine + Orthophosphate <=> Cytosine + alpha-D-Ribose 1-phosphate (R02296, EC 2.4.2.2). Catalysed by purine/pyrimidine-nucleoside phosphorylase: ppnP.
- Cytidine => CMP. ATP + Cytidine <=> ADP + CMP (R00513, EC 2.7.1.48). Catalysed by uridine kinase: udk.
- CMP => Cytidine. CMP + H2O <=> Cytidine + Orthophosphate (R00511, EC 3.1.3.5, 3.1.3.-). Catalysed by 5'-nucleotidase: nagD; 5'/3'-nucleotidase: surE; pyrimidine 5'-nucleotidase: yjjG; 5'-nucleotidase / UDP-sugar diphosphatase: ushA.
- Cytidine => CMP. UTP + Cytidine <=> UDP + CMP (R00516). Catalysed by uridine kinase: udk.
- CMP <=> CDP. ATP + CMP <=> ADP + CDP (R00512, EC 2.7.4.25). Catalysed by CMP/dCMP kinase: cmk (RY075_07930).
- dCMP => Deoxycytidine. dCMP + H2O <=> Deoxycytidine + Orthophosphate (R01664, EC 3.1.3.5, 3.1.3.89, 3.1.3.-). Catalysed by 5'-nucleotidase: nagD; 5'/3'-nucleotidase: surE; 5'-deoxynucleotidase: yfbR; pyrimidine 5'-nucleotidase: yjjG; 5'-nucleotidase / UDP-sugar diphosphatase: ushA.
- dCMP <=> dCDP. ATP + dCMP <=> ADP + dCDP (R01665, EC 2.7.4.25). Catalysed by CMP/dCMP kinase: cmk.
- 2'-Deoxy-5-hydroxymethylcytidine-5'-diphosphate => 2'-Deoxy-5-hydroxymethylcytidine-5'-triphosphate. 2'-Deoxy-5-hydroxymethylcytidine-5'-diphosphate + ATP <=> 2'-Deoxy-5-hydroxymethylcytidine-5'-triphosphate + ADP (R00139, EC 2.7.4.6). Catalysed by nucleoside-diphosphate kinase: ndk.
- Deoxycytidine => Deoxyuridine. Deoxycytidine + H2O <=> Deoxyuridine + Ammonia (R02485, EC 3.5.4.5). Catalysed by cytidine deaminase: cdd (RY075_15380).
- dCTP => dUTP. dCTP + H2O <=> dUTP + Ammonia (R02325, EC 3.5.4.13). Catalysed by dCTP deaminase: dcd (RY075_15110).
- Cytidine => CMP. GTP + Cytidine <=> GDP + CMP (R00517, EC 2.7.1.48). Catalysed by uridine kinase: udk.
- Cytidine => CMP. dATP + Cytidine <=> dADP + CMP (R01548). Catalysed by uridine kinase: udk.
- Cytidine => Uridine. Cytidine + H2O <=> Uridine + Ammonia (R01878, EC 3.5.4.5). Catalysed by cytidine deaminase: cdd.
- Cytidine => CMP. dGTP + Cytidine <=> dGDP + CMP (R02091). Catalysed by uridine kinase: udk.
- Cytidine => Cytosine. Cytidine + H2O <=> Cytosine + D-Ribose (R02137, EC 3.2.2.8). Catalysed by pyrimidine-specific ribonucleoside hydrolase: rihA.
- Cytidine => CMP. dCTP + Cytidine <=> dCDP + CMP (R02371). Catalysed by uridine kinase: udk.
- Cytidine => CMP. dUTP + Cytidine <=> dUDP + CMP (R02372). Catalysed by uridine kinase: udk.
- CTP => dCTP. CTP + Formate <=> dCTP + CO2 + H2O (R11636, EC 1.1.98.6). Catalysed by ribonucleoside-triphosphate reductase (formate): nrdD.
- 3'-UMP => Uridine. 3'-UMP + H2O <=> Uridine + Orthophosphate (R01877, EC 3.1.3.6). Catalysed by 5'/3'-nucleotidase: surE.
- 3'-CMP => Cytidine. 3'-CMP + H2O <=> Cytidine + Orthophosphate (R02370, EC 3.1.3.6). Catalysed by 5'/3'-nucleotidase: surE.

## Modules complete in this genome
- Pyrimidine ribonucleotide biosynthesis, UMP => UDP/UTP,CDP/CTP (M00052)
- Pyrimidine deoxyribonucleotide biosynthesis, UDP => dTTP (M00938)
